# Starch and sucrose metabolism - Actinoalloteichus sp. AHMU CJ021
KEGG pathway acta00500
Organism: Actinoalloteichus sp. AHMU CJ021 (Prokaryotes > Bacteria > Actinomycetota > Actinoalloteichus)
Genes are placed on KEGG's reference pathway by orthology. The organism may not use every step.
Only part of this genome's gene assignments is listed here.
Class: Metabolism > Carbohydrate metabolism

[Reactions]
- D-Glucose => D-Glucose 6-phosphate. ATP + D-Glucose <=> ADP + D-Glucose 6-phosphate (R00299, EC 2.7.1.2). Catalysed by glucokinase: C1701_05460.
- Cellobiose => D-Glucose. Cellobiose + H2O <=> 2 D-Glucose (R00306, EC 3.2.1.21). Catalysed by beta-glucosidase: C1701_17945, C1701_20965.
- Cellulose => Cellodextrin. Cellulose + H2O <=> Cellulose + Cellodextrin (R11307, EC 3.2.1.4). Catalysed by endoglucanase: C1701_12475.
- Cellodextrin => Cellobiose + D-Glucose. Cellodextrin + (n-2) H2O <=> (n-2) D-Glucose + Cellobiose (R02887, EC 3.2.1.21). Catalysed by beta-glucosidase: C1701_17945, C1701_20965.
- Cellodextrin <=> Cellobiose (R11308, EC 3.2.1.4). Catalysed by endoglucanase: C1701_12475.
- D-Fructose => D-Fructose 6-phosphate. ATP + D-Fructose <=> ADP + D-Fructose 6-phosphate (R00760, EC 2.7.1.4). Catalysed by fructokinase: C1701_08665.
- beta-D-Glucoside => D-Glucose. beta-D-Glucoside + H2O <=> D-Glucose + ROH (R03527, EC 3.2.1.21). Catalysed by beta-glucosidase: C1701_17945, C1701_20965.
